Path2Models BMID000000140993: Benzoate degradation
Organism: Planctomyces brasiliensis (strain ATCC 49424 / DSM 5305 / JCM 21570 / NBRC 103401 / IFAM 1448)
9 reactions and 13 genes.
The model assigns no subsystems; reactions are grouped by the KEGG pathway of their KEGG reaction, so a group may be only a fragment of its pathway. Arrows are two-way because the pipeline did not curate directions.

1. (S)-3-Hydroxybutanoyl-CoA hydro-lyase (MNXR1863_i), EC 4.2.1.-, 4.2.1.116, 4.2.1.17, 4.2.1.55
   H2O + crotonoyl-CoA(4-) <-> (S)-3-hydroxybutanoyl-CoA(4-)  (intracellular)
   Genes: Plabr_2886 or Plabr_0433 or MetaCyc_GH5Q_441_MONOMER
   KEGG R03026

2. (S)-3-Hydroxybutanoyl-CoA:NADP+ oxidoreductase (MNXR5688_i), EC 1.1.1.157, 1.1.1.35
   H(+) + acetoacetyl-CoA(4-) + NADPH <-> (S)-3-hydroxybutanoyl-CoA(4-) + NADP(+)  (intracellular)
   Genes: Plabr_2886
   KEGG R01976

3. 3-oxoadipate:NADP+ oxidoreductase (MNXR7242_i), EC 1.3.1.32
   H(+) + maleylacetate + NADPH <-> NADP(+) + 3-oxoadipate  (intracellular)
   Genes: MetaCyc_GH5Q_2194_MONOMER
   KEGG R02989

4. Acetyl-CoA:acetyl-CoA C-acetyltransferase (MNXR341_i), EC 2.3.1.16, 2.3.1.9
   CoA + acetoacetyl-CoA(4-) <-> 2 acetyl-CoA(4-)  (intracellular)
   Genes: Plabr_2887
   KEGG R00238

5. acetaldehyde:NAD+ oxidoreductase (CoA-acetylating) (MNXR353_i), EC 1.2.1.10
   H(+) + NADH(2-) + acetyl-CoA(4-) <-> CoA + acetaldehyde + NAD(+)  (intracellular)
   Genes: Plabr_4078 or MetaCyc_GH5Q_21_MONOMER or MetaCyc_GH5Q_1692_MONOMER or MetaCyc_GH5Q_4123_MONOMER
   KEGG R00228

6. benzene,NADH:oxygene 1,2-oxidoreductase (MNXR7517_i), EC 1.14.12.3
   H(+) + NADH(2-) + benzene + dioxygen <-> cis-1,2-dihydrobenzene-1,2-diol + NAD(+)  (intracellular)
   Genes: Plabr_0912
   KEGG R03543

7. Protocatechuate:oxygen 3,4-oxidoreductase (decyclizing) (MNXR4119_i), EC 1.13.11.3
   2 H(+) + 3-carboxy-cis,cis-muconate(3-) <-> 3,4-dihydroxybenzoate + dioxygen  (intracellular)
   Genes: Plabr_3809
   KEGG R01631

8. 4-Hydroxybenzoyl-CoA hydrolase (MNXR232_i), EC 3.1.2.23
   H2O + 4-hydroxybenzoyl-CoA(4-) <-> H(+) + CoA + 4-hydroxybenzoate  (intracellular)
   Genes: MetaCyc_GH5Q_2426_MONOMER
   KEGG R01301

9. R03966 (MNXR59574_i), EC 5.3.2.-, 5.3.2.6
   (3E)-2-oxohex-3-enedioate <-> (3E)-2-oxohex-3-enedioate  (intracellular)
   Genes: Plabr_3853
   KEGG R03966

Genes: Plabr_2886, Plabr_0433, MetaCyc_GH5Q_441_MONOMER, Plabr_2887, Plabr_0912, Plabr_3809, Plabr_3853, Plabr_4078, MetaCyc_GH5Q_21_MONOMER, MetaCyc_GH5Q_1692_MONOMER, MetaCyc_GH5Q_4123_MONOMER, MetaCyc_GH5Q_2194_MONOMER, MetaCyc_GH5Q_2426_MONOMER